Cardiolipin Biosynthesis CL(18:1(9Z)/22:5(4Z,7Z,10Z,13Z,16Z)/20:2(11Z,14Z)/20:2(11Z,14Z)) (PW299081)

Organism: Mus musculus
Category: Metabolic
Propagated by homology from PW217702

Summary:
Cardiolipin (CL) is an important component of the inner mitochondrial membrane where it constitutes about 20% of the total lipid composition. It is essential for the optimal function of numerous enzymes that are involved in mitochondrial energy metabolism (Wikipedia). Cardiolipin biosynthesis occurs mainly in the mitochondria, but there also exists an alternative synthesis route for CDP-diacylglycerol that takes place in the endoplasmic reticulum. This second route may supplement this pathway. All membrane-localized enzymes are coloured dark green in the image. First, dihydroxyacetone phosphate (or glycerone phosphate) from glycolysis is used by the cytosolic enzyme glycerol-3-phosphate dehydrogenase [NAD(+)] to synthesize sn-glycerol 3-phosphate. Second, the mitochondrial outer membrane enzyme glycerol-3-phosphate acyltransferase esterifies an acyl-group to the sn-1 position of sn-glycerol 3-phosphate to form 1-acyl-sn-glycerol 3-phosphate (lysophosphatidic acid or LPA). Third, the enzyme 1-acyl-sn-glycerol-3-phosphate acyltransferase converts LPA into phosphatidic acid (PA or 1,2-diacyl-sn-glycerol 3-phosphate) by esterifying an acyl-group to the sn-2 position of the glycerol backbone. PA is then transferred to the inner mitochondrial membrane to continue cardiolipin synthesis. Fourth, magnesium-dependent phosphatidate cytidylyltransferase catalyzes the conversion of PA into CDP-diacylglycerol. Fifth, CDP-diacylglycerol--glycerol-3-phosphate 3-phosphatidyltransferase synthesizes phosphatidylglycerophosphate (PGP). Sixth, phosphatidylglycerophosphatase and protein-tyrosine phosphatase dephosphorylates PGP to form phosphatidylglycerol (PG). Last, cardiolipin synthase catalyzes the synthesis of cardiolipin by transferring a phosphatidyl group from a second CDP-diacylglycerol to PG. It requires a divalent metal cation cofactor.

Reactions among these elements:
1. Dihydroxyacetone phosphate + NADH => Glycerol 3-phosphate + NAD; catalysed by Glycerol-3-phosphate dehydrogenase [NAD(+)], cytoplasmic (Gpd1)
2. Oleoyl-CoA + Glycerol 3-phosphate => Coenzyme A + LysoPA(18:1(9Z)/0:0); catalysed by Glycerol-3-phosphate acyltransferase (Gpam), glycerol-3-phosphate acyltransferase
3. LysoPA(18:1(9Z)/0:0) + Osbondoyl-CoA => PA(18:1(9Z)/22:5(4Z,7Z,10Z,13Z,16Z)) + Coenzyme A; catalysed by 1-Acyl-sn-glycerol-3-phosphate acyltransferase epsilon (Agpat5)
4. Cytidine triphosphate + PA(18:1(9Z)/22:5(4Z,7Z,10Z,13Z,16Z)) => Pyrophosphate + CDP-DG(18:1(9Z)/22:5(4Z,7Z,10Z,13Z,16Z)); catalysed by Phosphatidate cytidylyltransferase 2 (Cds2)
5. CDP-DG(18:1(9Z)/22:5(4Z,7Z,10Z,13Z,16Z)) + Glycerol 3-phosphate => PGP(18:1(9Z)/22:5(4Z,7Z,10Z,13Z,16Z)) + Cytidine monophosphate; catalysed by CDP-diacylglycerol--glycerol-3-phosphate 3-phosphatidyltransferase, mitochondrial (Pgs1)

Proteins:
Glycerol-3-phosphate dehydrogenase [NAD(+)], cytoplasmic (Gpd1, P13707); Glycerol-3-phosphate dehydrogenase [NAD(+)], cytoplasmic (Gpd1, Q5DTS5); 1-Acyl-sn-glycerol-3-phosphate acyltransferase epsilon (Agpat5, Q9D1E8); 1-acyl-sn-glycerol-3-phosphate acyltransferase epsilon (Agpat5, Q8CGN6); Phosphatidate cytidylyltransferase 2 (Cds2, Q99L43); Phosphatidate cytidylyltransferase 2 (Cds2, Q6NSU1); CDP-diacylglycerol--glycerol-3-phosphate 3-phosphatidyltransferase, mitochondrial (Pgs1, Q8BHF7); CDP-diacylglycerol--glycerol-3-phosphate 3-phosphatidyltransferase, mitochondrial (Pgs1, Q8R4R7); Phosphatidylglycerophosphatase and protein-tyrosine phosphatase 1 (Ptpmt1, Q66GT5); Phosphatidylglycerophosphatase and protein-tyrosine phosphatase 1 (Ptpmt1, Q9D622); Glycerol-3-phosphate acyltransferase; Cardiolipin synthase

Genes in the diagram:
Gpam, Crls1

Metabolites:
CDP-DG(18:1(9Z)/22:5(4Z,7Z,10Z,13Z,16Z)); Coenzyme A; Cytidine monophosphate; Cytidine triphosphate; Dihydroxyacetone phosphate; Glycerol 3-phosphate; Hydrogen Ion; LysoPA(18:1(9Z)/0:0); NAD; NADH; Oleoyl-CoA; Osbondoyl-CoA; PA(18:1(9Z)/22:5(4Z,7Z,10Z,13Z,16Z)); PG(16:0/16:0); PGP(18:1(9Z)/22:5(4Z,7Z,10Z,13Z,16Z)); Phosphate; Pyrophosphate; Water